MetaCyc:phytyl diphosphate biosynthesis in an organism or community that the file does not name
Subsystem of Model Exported from COBRA Toolbox (emilpaulitz/PCM), a genome-scale metabolic model of an organism or community that the file does not name. It holds 3 reactions and 2 genes.

1. tetrahydrogeranylgeranyl-diphosphate:NADP+ oxidoreductase (R08755), EC 1.3.1.-
   Nicotinamide adenine dinucleotide phosphate - reduced + H+, proton + Dihydrogeranylgeranyl diphosphate -> Nicotinamide adenine dinucleotide phosphate + Tetrahydrogeranylgeranyl diphosphate  (chloroplast)
   Genes: lcl_NC_048263.1_prot_XP_034572746.1_3645 or lcl_NC_048264.1_prot_XP_034583357.1_1850
   Note: Imported from aragem model, gpr from Uniprot

2. phytyl-diphosphate:NADP+ oxidoreductase (R08756), EC 1.3.1.-
   Nicotinamide adenine dinucleotide phosphate - reduced + Tetrahydrogeranylgeranyl diphosphate -> Nicotinamide adenine dinucleotide phosphate + 2 H+, proton + [PR010401] Phytyl_diphosphate  (chloroplast)
   Genes: lcl_NC_048263.1_prot_XP_034572746.1_3645 or lcl_NC_048264.1_prot_XP_034583357.1_1850
   Note: Imported from aragem model, gpr from Uniprot

3. dihydrogeranylgeranyl-diphosphate:NADP+ oxidoreductase (R08754), EC 1.3.1.-
   Nicotinamide adenine dinucleotide phosphate - reduced + 4 H+, proton + Geranylgeranyl_diphosphate -> Nicotinamide adenine dinucleotide phosphate + Dihydrogeranylgeranyl diphosphate  (chloroplast)
   Genes: lcl_NC_048263.1_prot_XP_034572746.1_3645 or lcl_NC_048264.1_prot_XP_034583357.1_1850
   Note: Imported from aragem model, gpr from Uniprot

Genes: lcl_NC_048263.1_prot_XP_034572746.1_3645, lcl_NC_048264.1_prot_XP_034583357.1_1850